16bestgem Ectocarpus sp7: L-tyrosine degradation I
Organism: Ectocarpus
3 reactions and 15 genes.

1. L-Tyrosine:2-oxoglutarate aminotransferase (TYROSINE-AMINOTRANSFERASE-RXN)
   L-tyrosine + 2-oxoglutarate <=> 3-(4-hydroxyphenyl)pyruvate + L-glutamate  (cytosol)
   Genes: (Ec_03_003270_1) or (Ec_12_000850_2 and Ec_12_000850_1) or (Ec_09_004540_1) or (Ec_23_003500_1) or (Ec_27_003130_1) or (Ec_06_001940_1) or (Ec_14_005830_1)

2. 4-Hydroxyphenylpyruvate:oxygen oxidoreductase (4-HYDROXYPHENYLPYRUVATE-DIOXYGENASE-RXN)
   3-(4-hydroxyphenyl)pyruvate + dioxygen => CO2 + homogentisate  (cytosol)
   Genes: (Ec_23_003630_1) or (Ec_23_004110_1) or (Ec_02_001950_1) or (Ec_23_003630_2) or (Ec_05_002690_2 and Ec_05_002690_1) or (Ec_23_003630_2 and Ec_23_003630_1) or (Ec_23_004110_1 and Ec_02_001950_1)

3. Homogentisate:oxygen 1,2-oxidoreductase (decyclizing) (HOMOGENTISATE-12-DIOXYGENASE-RXN)
   dioxygen + homogentisate => H+ + 4-maleyl-acetoacetate  (cytosol)
   Genes: Ec_17_003830_1

Genes: Ec_23_003630_1, Ec_23_004110_1, Ec_02_001950_1, Ec_23_003630_2, Ec_05_002690_2, Ec_05_002690_1, Ec_17_003830_1, Ec_03_003270_1, Ec_12_000850_2, Ec_12_000850_1, Ec_09_004540_1, Ec_23_003500_1, Ec_27_003130_1, Ec_06_001940_1, Ec_14_005830_1